SRR9275152.asm1 (Gibbons-Lab/2021_microbiome_course_data): Folate Metabolism
Organism: an organism or community that the file does not name
19 reactions and 22 genes.
The model file names no subsystems; reactions are grouped by the subsystem or pathway that their identifiers have in BiGG, VMH, KEGG or MetaCyc, so a group may be only a fragment of its pathway.

reaction | equation | compartment | EC | gene rule | PMID
AKP1: Alkaline phosphatase  Dihydroneopterin | 2-Amino-4-hydroxy-6-(erythro-1,2,3-trihydroxypropyl)dihydropteridine triphosphate + 3 H2O => Dihydroneopterin + 2 H+ + 3 Phosphate | cytosol | 3.1.3.1 | k141_71_43 or k141_71_44 | -
FOLR2: Folate reductase | Folate + NADPH + H+ => 7,8-Dihydrofolate + NADP+ | cytosol | 1.5.1.3 | k141_99_45 | -
FTCD: Formimidoyltransferase cyclodeaminase reversible | 5-Formiminotetrahydrofolate + 2 H+ => 5,10-Methenyltetrahydrofolate + Ammonium | cytosol | 4.3.1.4 | k141_41_21 or k141_41_24 | -
MTHFC: Methenyltetrahydrofolate cyclohydrolase | H2O + 5,10-Methenyltetrahydrofolate <=> 10-Formyltetrahydrofolate + H+ | cytosol | 1.5.1.15, 3.5.4.9 | k141_151_4 or k141_31_37 or k141_41_24 | -
FTHFD: Formyltetrahydrofolate deformylase | 10-Formyltetrahydrofolate + H2O => Formate + H+ + 5,6,7,8-Tetrahydrofolate | cytosol | 3.5.1.10 | k141_5_6 | -
FTHFLi: Formate-tetrahydrofolate ligase | ATP + Formate + 5,6,7,8-Tetrahydrofolate => 10-Formyltetrahydrofolate + ADP + Phosphate | cytosol | 6.3.4.3 | k141_151_4 or k141_31_37 | -
GLYCL: Glycine Cleavage System | Glycine + NAD+ + 5,6,7,8-Tetrahydrofolate => CO2 + 5,10-Methylenetetrahydrofolate + NADH + Ammonium | cytosol | 1.4.4.2, 1.8.1.4, 2.1.2.10 | k141_2_10 or (k141_111_21 and k141_138_1 and k141_2_10 and k141_88_9) | -
MTHFD: Methylenetetrahydrofolate dehydrogenase (NADP) | 5,10-Methylenetetrahydrofolate + NADP+ <=> 5,10-Methenyltetrahydrofolate + NADPH | cytosol | 1.5.1.5 | k141_151_4 or k141_31_37 | -
MTHFC_1: Methenyltetrahydrofolate cyclohydrolase | H2O + 5,10-Methenyltetrahydrofolate => 10-Formyltetrahydrofolate + H+ | cytosol | 1.5.1.15, 3.5.4.9 | k141_31_37 | -
THFAT: Tetrahydrofolate aminomethyltransferase | H2O + 5,10-Methenyltetrahydrofolate => 5-Formyltetrahydrofolate + H+ | cytosol | 2.1.2.10 | k141_49_39 | -
FOMETRi: Aminomethyltransferase | 5-Formyltetrahydrofolate + H+ => H2O + 5,10-Methenyltetrahydrofolate | cytosol | 2.1.2.10 | k141_88_9 | -
FTHFCL: 5 formethyltetrahydrofolate cyclo ligase | 5-Formyltetrahydrofolate + ATP => ADP + 5,10-Methenyltetrahydrofolate + Phosphate | cytosol | 6.3.3.2 | k141_24_35 | -
GLUFT: 5-Formyltetrahydrofolate | 5-Formyltetrahydrofolate + L-Glutamate => N-Formyl-L-glutamate + 5,6,7,8-Tetrahydrofolate | cytosol | 2.1.2.5 | k141_41_21 | -
MTHFD2i: Methylenetetrahydrofolate dehydrogenase  NAD | 5,10-Methylenetetrahydrofolate + NAD+ => 5,10-Methenyltetrahydrofolate + NADH | cytosol | 1.5.1.15 | k141_31_37 | -
MTHFR2: 5,10-methylenetetrahydrofolate reductase (NADH) | 2 H+ + 5,10-Methylenetetrahydrofolate + NADH => 5-Methyltetrahydrofolate + NAD+ | cytosol | 1.5.1.20 | k141_101_2 | -
MTHFR3: 5 10 methylenetetrahydrofolatereductase  NADPH | 2 H+ + 5,10-Methylenetetrahydrofolate + NADPH => 5-Methyltetrahydrofolate + NADP+ | cytosol | 1.5.1.20 | k141_149_29 or k141_97_19 | -
GCALDD: Glycolaldehyde dehydrogenase | Glycolaldehyde + H2O + NAD+ => Glycolate + 2 H+ + NADH | cytosol | 1.2.1.21 | k141_101_46 or k141_91_40 | -
HPPK: 2-amino-4-hydroxy-6-hydroxymethyldihydropteridine diphosphokinase | 2 Amino 4 hydroxy 6 hydroxymethyl 7 8 dihydropteridine + ATP => 2 Amino 4 hydroxy 6 hydroxymethyl 7 8 dihydropteridine diphosphate + AMP + H+ | cytosol | - | k141_114_7 or k141_17_14 or k141_17_58 | -
FOLD3: Dihydropteroate synthase | 2 Amino 4 hydroxy 6 hydroxymethyl 7 8 dihydropteridine diphosphate + 4-Aminobenzoate => Dihydropteroate + Diphosphate | cytosol | 2.5.1.15 | k141_17_14 | -